One subsystem of Andres (Talon-Jost/SynCom), a genome-scale metabolic model of an organism or community that the file does not name: 51 reactions and 4 genes.

- H+ + NADH + Glycerone-phosphate => NAD + Glycerol-3-phosphate in the cytosol. sn-Glycerol-3-phosphate:NAD+ 2-oxidoreductase (EC 1.1.1.8), encoded by gnl_DSMZ_unitig_0_quiver_consensus_1914091_1915110.
- Glycerol-3-phosphate + Acyl-CoA => CoA + 2-Acyl-sn-glycerol 3-phosphate in the cytosol. Acyl-CoA:sn-glycerol-3-phosphate 2-O-acyltransferase (EC 2.3.1.15), encoded by gnl_DSMZ_unitig_0_quiver_consensus_1308840_1306381.
- Acyl-CoA + 2-Acyl-sn-glycerol 3-phosphate => H+ + CoA + 1,2-diacyl-sn-glycerol 3-phosphate in the cytosol. Acyl-CoA:2-acyl-sn-glycerol-3-phosphate O-acyltransferase (EC 2.3.1.51), encoded by gnl_DSMZ_unitig_0_quiver_consensus_33030_32299.
- CTP + 1,2-diacyl-sn-glycerol 3-phosphate <=> PPi + H+ + CDP-diacylglycerol in the cytosol. CTP:phosphatidate cytidyltransferase (EC 2.7.7.41), encoded by gnl_DSMZ_unitig_0_quiver_consensus_1330159_1330935.
- Glycerol-3-phosphate + Dodecanoyl-ACP => ACP + 1-dodecanoyl-sn-glycerol 3-phosphate in the cytosol. glycerol-3-phosphate acyltransferase (C12:0) (EC 2.3.1.15), encoded by gnl_DSMZ_unitig_0_quiver_consensus_1308840_1306381.
- H+ + Myristoyl-ACP + 1-tetradecanoyl-sn-glycerol 3-phosphate <=> ACP + 1,2-ditetradecanoyl-sn-glycerol 3-phosphate in the cytosol. 1-tetradecanoyl-sn-glycerol 3-phosphate O-acyltransferase (n-C14:0) (EC 2.3.1.51), encoded by gnl_DSMZ_unitig_0_quiver_consensus_33030_32299.
- Glycerol-3-phosphate + Myristoyl-ACP <=> ACP + 1-tetradecanoyl-sn-glycerol 3-phosphate in the cytosol. glycerol-3-phosphate acyltransferase (C14:0) (EC 2.3.1.15), encoded by gnl_DSMZ_unitig_0_quiver_consensus_1308840_1306381.
- H+ + Myristoyl-CoA + 1-tetradecanoyl-sn-glycerol 3-phosphate => CoA + 1,2-ditetradecanoyl-sn-glycerol 3-phosphate in the cytosol. myristoyl-1-acylglycerol-3-phosphate O-acyltransferase (EC 2.3.1.51), encoded by gnl_DSMZ_unitig_0_quiver_consensus_33030_32299.
- CTP + 1,2-ditetradecanoyl-sn-glycerol 3-phosphate => PPi + H+ + CDP-1,2-ditetradecanoylglycerol in the cytosol. CDP-diacylglycerol synthetase (n-C14:0) (EC 2.7.7.41), encoded by gnl_DSMZ_unitig_0_quiver_consensus_1330159_1330935.
- H+ + Dodecanoyl-ACP + 1-dodecanoyl-sn-glycerol 3-phosphate => ACP + 1,2-didodecanoyl-sn-glycerol 3-phosphate in the cytosol. 1-tetradecanoyl-sn-glycerol 3-phosphate O-acyltransferase (n-C12:0) (EC 2.3.1.51), encoded by gnl_DSMZ_unitig_0_quiver_consensus_33030_32299.
- CTP + 1,2-didodecanoyl-sn-glycerol 3-phosphate => PPi + H+ + CDP-1,2-didodecanoylglycerol in the cytosol. CDP-diacylglycerol synthetase (n-C12:0) (EC 2.7.7.41), encoded by gnl_DSMZ_unitig_0_quiver_consensus_1330159_1330935.
- H+ + Glycerol-3-phosphate + Tetradecenoyl-ACP => ACP + 1-tetradec-7-enoyl-sn-glycerol 3-phosphate in the cytosol. glycerol-3-phosphate acyltransferase (C14:1) (EC 2.3.1.15), encoded by gnl_DSMZ_unitig_0_quiver_consensus_1308840_1306381.
- Tetradecenoyl-ACP + 1-tetradec-7-enoyl-sn-glycerol 3-phosphate => ACP + 1,2-ditetradec-7-enoyl-sn-glycerol 3-phosphate in the cytosol. 1-tetradec-7-enoyl-sn-glycerol 3-phosphate O-acyltransferase (n-C14:1) (EC 2.3.1.51), encoded by gnl_DSMZ_unitig_0_quiver_consensus_33030_32299.
- CTP + 1,2-ditetradec-7-enoyl-sn-glycerol 3-phosphate => PPi + H+ + CDP-1,2-ditetradec-7-enoylglycerol in the cytosol. CDP-diacylglycerol synthetase (n-C14:1) (EC 2.7.7.41), encoded by gnl_DSMZ_unitig_0_quiver_consensus_1330159_1330935.
- H+ + Glycerol-3-phosphate + Palmitoyl-ACP => ACP + 1-hexadecanoyl-sn-glycerol 3-phosphate in the cytosol. glycerol-3-phosphate acyltransferase (C16:0) (EC 2.3.1.15), encoded by gnl_DSMZ_unitig_0_quiver_consensus_1308840_1306381.
- Palmitoyl-ACP + 1-hexadecanoyl-sn-glycerol 3-phosphate => ACP + 1,2-dihexadecanoyl-sn-glycerol 3-phosphate in the cytosol. 1-hexadecanoyl-sn-glycerol 3-phosphate O-acyltransferase (n-C16:0) (EC 2.3.1.51), encoded by gnl_DSMZ_unitig_0_quiver_consensus_33030_32299.
- CTP + 1,2-dihexadecanoyl-sn-glycerol 3-phosphate => PPi + H+ + CDP-1,2-dihexadecanoylglycerol in the cytosol. CDP-diacylglycerol synthetase (n-C16:0) (EC 2.7.7.41), encoded by gnl_DSMZ_unitig_0_quiver_consensus_1330159_1330935.
- CoA + 1-hexadecanoyl-sn-glycerol 3-phosphate => H+ + Glycerol-3-phosphate + Palmitoyl-CoA in the cytosol. glycerol-3-phosphate: acyl-coa acyltransferase (16:0) (EC 2.3.1.15), encoded by gnl_DSMZ_unitig_0_quiver_consensus_1308840_1306381.
- H+ + Glycerol-3-phosphate + Hexadecenoyl-ACP => ACP + 1-hexadec-9-enoyl-sn-glycerol 3-phosphate in the cytosol. glycerol-3-phosphate acyltransferase (C16:1) (EC 2.3.1.15), encoded by gnl_DSMZ_unitig_0_quiver_consensus_1308840_1306381.
- Hexadecenoyl-ACP + 1-hexadec-9-enoyl-sn-glycerol 3-phosphate => ACP + 1,2-dihexadec-9-enoyl-sn-glycerol 3-phosphate in the cytosol. 1-hexadec-7-enoyl-sn-glycerol 3-phosphate O-acyltransferase (n-C16:1) (EC 2.3.1.51), encoded by gnl_DSMZ_unitig_0_quiver_consensus_33030_32299.
- CTP + 1,2-dihexadec-9-enoyl-sn-glycerol 3-phosphate => PPi + H+ + CDP-1,2-dihexadec-9-enoylglycerol in the cytosol. CDP-diacylglycerol synthetase (n-C16:1) (EC 2.7.7.41), encoded by gnl_DSMZ_unitig_0_quiver_consensus_1330159_1330935.
- Glycerol-3-phosphate + Octadecanoyl-ACP => ACP + 1-octadecanoyl-sn-glycerol 3-phosphate in the cytosol. glycerol-3-phosphate acyltransferase (C18:0) (EC 2.3.1.15), encoded by gnl_DSMZ_unitig_0_quiver_consensus_1308840_1306381.
- H+ + Octadecanoyl-ACP + 1-octadecanoyl-sn-glycerol 3-phosphate => ACP + 1,2-dioctadecanoyl-sn-glycerol 3-phosphate in the cytosol. 1-octadecanoyl-sn-glycerol 3-phosphate O-acyltransferase (n-C18:0) (EC 2.3.1.51), encoded by gnl_DSMZ_unitig_0_quiver_consensus_33030_32299.
- CTP + 1,2-dioctadecanoyl-sn-glycerol 3-phosphate => PPi + H+ + CDP-1,2-dioctadecanoylglycerol in the cytosol. CDP-diacylglycerol synthetase (n-C18:0) (EC 2.7.7.41), encoded by gnl_DSMZ_unitig_0_quiver_consensus_1330159_1330935.
- H+ + strcoa + 1-octadecanoyl-sn-glycerol 3-phosphate => CoA + 1,2-dioctadecanoyl-sn-glycerol 3-phosphate in the cytosol. stearoyl-1-acylglycerol-3-phosphate O-acyltransferase (EC 2.3.1.51), encoded by gnl_DSMZ_unitig_0_quiver_consensus_33030_32299.
- H+ + Glycerol-3-phosphate + Octadecenoyl-ACP => ACP + 1-octadec-11-enoyl-sn-glycerol 3-phosphate in the cytosol. glycerol-3-phosphate acyltransferase (C18:1) (EC 2.3.1.15), encoded by gnl_DSMZ_unitig_0_quiver_consensus_1308840_1306381.
- Octadecenoyl-ACP + 1-octadec-11-enoyl-sn-glycerol 3-phosphate => ACP + 1,2-dioctadec-11-enoyl-sn-glycerol 3-phosphate in the cytosol. 1-octadec-7-enoyl-sn-glycerol 3-phosphate O-acyltransferase (n-C18:1) (EC 2.3.1.51), encoded by gnl_DSMZ_unitig_0_quiver_consensus_33030_32299.
- CTP + 1,2-dioctadec-11-enoyl-sn-glycerol 3-phosphate => PPi + H+ + CDP-1,2-dioctadec-11-enoylglycerol in the cytosol. CDP-diacylglycerol synthetase (n-C18:1) (EC 2.7.7.41), encoded by gnl_DSMZ_unitig_0_quiver_consensus_1330159_1330935.
- Glycerol-3-phosphate + Myristoyl-CoA => CoA + 1-tetradecanoyl-sn-glycerol 3-phosphate in the cytosol. myristoyl-glycerol-3-phosphate O-acyltransferase (EC 2.3.1.15), encoded by gnl_DSMZ_unitig_0_quiver_consensus_1308840_1306381.
- Glycerol-3-phosphate + strcoa => CoA + 1-octadecanoyl-sn-glycerol 3-phosphate in the cytosol. acyl-CoA:sn-glycerol-3-phosphate 1-O-acyltransferase (EC 2.3.1.15), encoded by gnl_DSMZ_unitig_0_quiver_consensus_1308840_1306381.
- Glycerol-3-phosphate + fa11coa => CoA + 1-isoheptadecanoyl-sn-glycerol 3-phosphate in the cytosol. isoheptadecanoyl-glycerol-3-phosphate O-acyltransferase (EC 2.3.1.15), encoded by gnl_DSMZ_unitig_0_quiver_consensus_1308840_1306381.
- fa11coa + 1-isoheptadecanoyl-sn-glycerol 3-phosphate => H+ + CoA + 1,2-diisoheptadecanoyl-sn-glycerol 3-phosphate in the cytosol. isoheptadecanoyl-1-acylglycerol-3-phosphate O-acyltransferase (EC 2.3.1.51), encoded by gnl_DSMZ_unitig_0_quiver_consensus_33030_32299.
- CTP + 1,2-diisoheptadecanoyl-sn-glycerol 3-phosphate <=> PPi + H+ + CDP-1,2-diisoheptadecanoylglycerol in the cytosol. isoheptadecanoyl-phosphatidate cytidylyltransferase (EC 2.7.7.41), encoded by gnl_DSMZ_unitig_0_quiver_consensus_1330159_1330935.
- Glycerol-3-phosphate + fa12coa => CoA + 1-anteisoheptadecanoyl-sn-glycerol 3-phosphate in the cytosol. anteisoheptadecanoyl-glycerol-3-phosphate O-acyltransferase (EC 2.3.1.15), encoded by gnl_DSMZ_unitig_0_quiver_consensus_1308840_1306381.
- fa12coa + 1-anteisoheptadecanoyl-sn-glycerol 3-phosphate => H+ + CoA + 1,2-dianteisoheptadecanoyl-sn-glycerol 3-phosphate in the cytosol. anteisoheptadecanoyl-1-acylglycerol-3-phosphate O-acyltransferase (EC 2.3.1.51), encoded by gnl_DSMZ_unitig_0_quiver_consensus_33030_32299.
- CTP + 1,2-dianteisoheptadecanoyl-sn-glycerol 3-phosphate <=> PPi + H+ + CDP-1,2-dianteisoheptadecanoylglycerol in the cytosol. anteisoheptadecanoyl-phosphatidate cytidylyltransferase (EC 2.7.7.41), encoded by gnl_DSMZ_unitig_0_quiver_consensus_1330159_1330935.
- Glycerol-3-phosphate + fa1coa => CoA + 1-isotetradecanoyl-sn-glycerol 3-phosphate in the cytosol. isotetradecanoyl-glycerol-3-phosphate O-acyltransferase (EC 2.3.1.15), encoded by gnl_DSMZ_unitig_0_quiver_consensus_1308840_1306381.
- fa1coa + 1-isotetradecanoyl-sn-glycerol 3-phosphate => H+ + CoA + 1,2-diisotetradecanoyl-sn-glycerol 3-phosphate in the cytosol. isotetradecanoyl-1-acylglycerol-3-phosphate O-acyltransferase (EC 2.3.1.51), encoded by gnl_DSMZ_unitig_0_quiver_consensus_33030_32299.
- CTP + 1,2-diisotetradecanoyl-sn-glycerol 3-phosphate <=> PPi + H+ + CDP-1,2-diisotetradecanoylglycerol in the cytosol. isotetradecanoyl-phosphatidate cytidylyltransferase (EC 2.7.7.41), encoded by gnl_DSMZ_unitig_0_quiver_consensus_1330159_1330935.
- Glycerol-3-phosphate + fa3coa => CoA + 1-isopentadecanoyl-sn-glycerol 3-phosphate in the cytosol. isopentadecanoyl-glycerol-3-phosphate O-acyltransferase (EC 2.3.1.15), encoded by gnl_DSMZ_unitig_0_quiver_consensus_1308840_1306381.
- fa3coa + 1-isopentadecanoyl-sn-glycerol 3-phosphate => H+ + CoA + 1,2-diisopentadecanoyl-sn-glycerol 3-phosphate in the cytosol. isopentadecanoyl-1-acylglycerol-3-phosphate O-acyltransferase (EC 2.3.1.51), encoded by gnl_DSMZ_unitig_0_quiver_consensus_33030_32299.
- CTP + 1,2-diisopentadecanoyl-sn-glycerol 3-phosphate <=> PPi + H+ + CDP-1,2-diisopentadecanoylglycerol in the cytosol. isopentadecanoyl-phosphatidate cytidylyltransferase (EC 2.7.7.41), encoded by gnl_DSMZ_unitig_0_quiver_consensus_1330159_1330935.
- Glycerol-3-phosphate + fa4coa => CoA + 1-anteisopentadecanoyl-sn-glycerol 3-phosphate in the cytosol. anteisopentadecanoyl-glycerol-3-phosphate O-acyltransferase (EC 2.3.1.15), encoded by gnl_DSMZ_unitig_0_quiver_consensus_1308840_1306381.
- fa4coa + 1-anteisopentadecanoyl-sn-glycerol 3-phosphate => H+ + CoA + 1,2-dianteisopentadecanoyl-sn-glycerol 3-phosphate in the cytosol. anteisopentadecanoyl-1-acylglycerol-3-phosphate O-acyltransferase (EC 2.3.1.51), encoded by gnl_DSMZ_unitig_0_quiver_consensus_33030_32299.
- CTP + 1,2-dianteisopentadecanoyl-sn-glycerol 3-phosphate <=> PPi + H+ + CDP-1,2-dianteisopentadecanoylglycerol in the cytosol. anteisopentadecanoyl-phosphatidate cytidylyltransferase (EC 2.7.7.41), encoded by gnl_DSMZ_unitig_0_quiver_consensus_1330159_1330935.
- Glycerol-3-phosphate + fa6coa => CoA + 1-isohexadecanoyl-sn-glycerol 3-phosphate in the cytosol. isohexadecanoyl-glycerol-3-phosphate O-acyltransferase (EC 2.3.1.15), encoded by gnl_DSMZ_unitig_0_quiver_consensus_1308840_1306381.
- fa6coa + 1-isohexadecanoyl-sn-glycerol 3-phosphate => H+ + CoA + 1,2-diisohexadecanoyl-sn-glycerol 3-phosphate in the cytosol. isohexadecanoyl-1-acylglycerol-3-phosphate O-acyltransferase (EC 2.3.1.51), encoded by gnl_DSMZ_unitig_0_quiver_consensus_33030_32299.
- CTP + 1,2-diisohexadecanoyl-sn-glycerol 3-phosphate <=> PPi + H+ + CDP-1,2-diisohexadecanoylglycerol in the cytosol. isohexadecanoyl-phosphatidate cytidylyltransferase (EC 2.7.7.41), encoded by gnl_DSMZ_unitig_0_quiver_consensus_1330159_1330935.
- Palmitoyl-CoA + 1-hexadecanoyl-sn-glycerol 3-phosphate => CoA + 1,2-dihexadecanoyl-sn-glycerol 3-phosphate in the cytosol. palmitoyl-1-acylglycerol-3-phosphate O-acyltransferase (EC 2.3.1.51), encoded by gnl_DSMZ_unitig_0_quiver_consensus_33030_32299.
- H+ + NADPH + Glycerone-phosphate => NADP + Glycerol-3-phosphate in the cytosol. sn-Glycerol-3-phosphate:NADP+ 2-oxidoreductase (EC 1.1.1.94), encoded by gnl_DSMZ_unitig_0_quiver_consensus_1914091_1915110.
- CTP + 2-O-(3’-hydroxy)geranyl-3-O-geranyl-sn-glycerol => PPi + CDP-2-O-(3’-hydroxy)geranyl-3-O-geranyl-sn-glycerol in the cytosol. CDP-2-O-(3'-hydroxy)geranyl-3-O-geranyl-sn-glycerol synthase (EC 2.7.7.41), encoded by gnl_DSMZ_unitig_0_quiver_consensus_1330159_1330935.

Genes: gnl_DSMZ_unitig_0_quiver_consensus_1914091_1915110, gnl_DSMZ_unitig_0_quiver_consensus_1330159_1330935, gnl_DSMZ_unitig_0_quiver_consensus_33030_32299, gnl_DSMZ_unitig_0_quiver_consensus_1308840_1306381

Subsystem: CDP-diacylglycerol biosynthesis I